AGORA2 Streptococcus mutans NN2025: CoA synthesis
Organism: Streptococcus mutans NN2025
10 reactions and 11 genes.

- 2-Dehydropantoate <-> 3-methyl-2-oxobutanoate + formaldehyde in the cytosol. 2 dehydropantoate formaldehyde lyase 3 methyl 2 oxobutanoate forming, encoded by SMUNN2025_RS00260.
- apoprotein + CoA -> acyl carrier protein + H+ + adenosine 3,5-bismonophosphate(4-) in the cytosol. acyl-carrier protein synthase (EC 2.7.8.7), encoded by SMUNN2025_RS01600.
- 2-Dehydropantoate + H+ + NADPH <-> NADP+ + (R)-Pantoate in the cytosol. 2 dehydropantoate 2 reductase (EC 1.1.1.169), encoded by (SMUNN2025_RS08800 or ilvC) or WP_002277913.1 or WP_002277913.1.
- ATP + (R)-Pantothenate -> D-4-Phosphopantothenate + ADP + H+ in the cytosol. Pantothenate Kinase (EC 2.7.1.33), encoded by 511691.3.905_7.peg.
- D-4-Phosphopantothenate + ATP + L-cysteine -> N-((R)-4-Phosphopantothenoyl)-L-cysteine + AMP + H+ + Diphosphate in the cytosol. Phosphopantothenate-Cysteine Ligase (EC 6.3.2.-, 6.3.2.5), encoded by SMUNN2025_RS04985.
- N-((R)-4-Phosphopantothenoyl)-L-cysteine + H+ -> CO2 + Pantetheine 4-phosphate in the cytosol. Phosphopantothenoylcysteine Decarboxylase (EC 4.1.1.36), encoded by 511691.3.952.peg.
- ATP + H+ + Pantetheine 4-phosphate -> Dephospho-CoA + Diphosphate in the cytosol. Phosphopantetheine Adenylyltransferase (Ec 2.7.7.3), encoded by 511691.3.1453_15.peg.
- ATP + Dephospho-CoA -> ADP + CoA + H+ in the cytosol. Dephospho Coenzyme A Kinase (EC 2.7.1.24), encoded by 511691.3.503_12.peg.
- ATP + pantetheine <-> ADP + H+ + Pantetheine 4-phosphate in the cytosol. ATP:Pantothenate 4-Phosphotransferase (EC 2.7.1.33), encoded by 511691.3.905_7.peg.
- D-4-Phosphopantothenate + CTP + L-cysteine -> N-((R)-4-Phosphopantothenoyl)-L-cysteine + CMP + H+ + Diphosphate in the cytosol. (R)-4-Phosphopantothenate:L-Cysteine Ligase Ec:6.3.2.5, encoded by 511691.3.953.peg.

Genes: SMUNN2025_RS00260, SMUNN2025_RS01600, 511691.3.503_12.peg, SMUNN2025_RS08800, ilvC, WP_002277913.1, 511691.3.905_7.peg, 511691.3.952.peg, SMUNN2025_RS04985, 511691.3.1453_15.peg, 511691.3.953.peg